One subsystem of 2702.506 (emmamglass/bacterialvaginosis_interactions), a genome-scale metabolic model of Gardnerella vaginalis: 11 reactions and 6 genes.
The model file names no subsystems; reactions are grouped by the subsystem or pathway that their identifiers have in BiGG, VMH, KEGG or MetaCyc, so a group may be only a fragment of its pathway.
The model names genes by KEGG entries, such as gvh:HMPREF9231_0649. These are probably homologs, not this organism's own genes.

1. ATP:pantothenate 4'-phosphotransferase, EC 2.7.1.33, 2.7.1.34
   Pantetheine + ATP ⇌ Phosphopantetheine + ADP + H+  (cytosol)
   Genes: gvh:HMPREF9231_0649

2. Pantetheine-Phosphate Adenylyltransferase, EC 2.7.7.3
   Phosphopantetheine + ATP → Dephospho-CoA + PPi  (cytosol)
   Genes: gvh:HMPREF9231_0402

3. Dephospho-Coa Kinase, EC 2.7.1.24
   ATP + Dephospho-CoA → ADP + CoA + H+  (cytosol)
   Genes: gvg:HMPREF0421_20978

4. ATP:pantothenate 4'-phosphotransferase, EC 2.7.1.33
   N-Pantothenoylcysteine + ATP ⇌ (R)-4'-Phosphopantothenoyl-L-cysteine + ADP + H+  (cytosol)
   Genes: gvh:HMPREF9231_0649

5. CoA:apo-[acyl-carrier-protein] pantetheinephosphotransferase, EC 2.7.8.-, 2.7.8.7
   apo-ACP + CoA ⇌ Adenosine 3-5-bisphosphate + ACP  (cytosol)
   Genes: gvh:HMPREF9231_0309

6. Acetolactate Synthase, EC 2.2.1.6
   2 Pyruvate + H+ → ALCTT + CO2  (cytosol)
   Genes: gvh:HMPREF9231_0674

7. (R)-pantetheine amidohydrolase, EC 3.5.1.92
   H2O + Pantetheine ⇌ PAN + Cysteamine  (cytosol)

8. ATP:pantothenate 4'-phosphotransferase, EC 2.7.1.33
   PAN + ATP ⇌ 4-phosphopantothenate + ADP + H+  (cytosol)
   Genes: gvh:HMPREF9231_0649

9. Pantothenate amidohydrolase, EC 3.5.1.22
   H2O + PAN ⇌ beta-Alanine + Pantoate  (cytosol)

10. (R)-Pantoate:NADP+ 2-oxidoreductase, EC 1.1.1.169
   Pantoate + NADP ⇌ 2-Dehydropantoate + NADPH + H+  (cytosol)
   Genes: gvh:HMPREF9231_0081

11. 5,10-Methylenetetrahydrofolate:3-Methyl-2-Oxobutanoate Hydroxymethyltransferase, EC 2.1.2.11
   H2O + 3-Methyl-2-oxobutanoate + 5-10-Methylenetetrahydrofolate ⇌ Tetrahydrofolate + 2-Dehydropantoate  (cytosol)

Genes: gvh:HMPREF9231_0402, gvh:HMPREF9231_0649, gvh:HMPREF9231_0309, gvh:HMPREF9231_0081, gvh:HMPREF9231_0674, gvg:HMPREF0421_20978

Subsystem: Pantothenate and CoA biosynthesis